CA (cumbof/muODE): hypotaurine degradation
Organism: an organism or community that the file does not name
25 reactions and 2 genes.

- H2O + NADP + 2,5-Dioxopentanoate <=> 2 H+ + NADPH + 2-Oxoglutarate in the cytosol. 2,5-dioxopentanoate:NADP+ 5-oxidoreductase (EC 1.2.1.3), encoded by AAVN02000002_1_54 or AAVN02000011_1_64.
- H2O + NAD + Acetaldehyde => 2 H+ + NADH + Acetate in the cytosol. Acetaldehyde:NAD+ oxidoreductase (EC 1.2.1.3), encoded by AAVN02000002_1_54 or AAVN02000011_1_64.
- 2 H+ + NADH + beta-Alanine <=> H2O + NAD + 3-Aminopropanal in the cytosol. 3-aminopropanal:NAD+ oxidoreductase (EC 1.2.1.3), encoded by AAVN02000002_1_54 or AAVN02000011_1_64.
- H2O + NAD + D-Glyceraldehyde => 2 H+ + NADH + Glycerate in the cytosol. D-Glyceraldehyde:NAD+ oxidoreductase (EC 1.2.1.3), encoded by AAVN02000002_1_54 or AAVN02000011_1_64.
- H2O + NADP + 4-Aminobutanal => 2 H+ + NADPH + GABA in the cytosol. 4-Aminobutyraldehyde:NAD+ oxidoreductase (EC 1.2.1.3), encoded by AAVN02000002_1_54 or AAVN02000011_1_64.
- H2O + NAD + 4-Aminobutanal => 2 H+ + NADH + GABA in the cytosol. 4-aminobutanal:NAD+ 1-oxidoreductase (EC 1.2.1.3), encoded by AAVN02000002_1_54 or AAVN02000011_1_64.
- H2O + NAD + Indoleacetaldehyde <=> 2 H+ + NADH + Indoleacetate in the cytosol. Indole-3-acetaldehyde:NAD+ oxidoreductase (EC 1.2.1.3), encoded by AAVN02000002_1_54 or AAVN02000011_1_64.
- H2O + NAD + 2-Propyn-1-al <=> 2 H+ + NADH + Propynoate in the cytosol. 2-Propyn-1-al:NAD+ oxidoreductase (EC 1.2.1.3), encoded by AAVN02000002_1_54 or AAVN02000011_1_64.
- 2 H2O + NAD + Glucurone => 3 H+ + NADH + D-Glucarate in the cytosol. D-Glucuronolactone:NAD+ oxidoreductase (EC 1.2.1.3), encoded by AAVN02000002_1_54 or AAVN02000011_1_64.
- H2O + NAD + 4-Trimethylammoniobutanal <=> 2 H+ + NADH + gamma-butyrobetaine in the cytosol. 4-Trimethylammoniobutanal:NAD+ 1-oxidoreductase (EC 1.2.1.3), encoded by AAVN02000002_1_54 or AAVN02000011_1_64.
- H2O + NAD + Protocatechuatealdehyde <=> 2 H+ + NADH + Homoprotocatechuate in the cytosol. 3,4-Dihydroxyphenylacetaldehyde:NAD+ oxidoreductase (EC 1.2.1.3), encoded by AAVN02000002_1_54 or AAVN02000011_1_64.
- H2O + NAD + 3-Oxo-2-methylpropanoate <=> 2 H+ + NADH + Methylmalonate in the cytosol. (S)-Methylmalonate semialdehyde:NAD+ oxidoreductase (EC 1.2.1.3), encoded by AAVN02000002_1_54 or AAVN02000011_1_64.
- H2O + NAD + Imidazole acetaldehyde <=> 2 H+ + NADH + 4-Imidazoleacetate in the cytosol. Imidazole acetaldehyde:NAD+ oxidoreductase (EC 1.2.1.3), encoded by AAVN02000002_1_54 or AAVN02000011_1_64.
- H2O + NAD + 3alpha,7alpha-Dihydroxy-5beta-cholestan-26-al <=> 2 H+ + NADH + 3alpha,7alpha-Dihydroxy-5beta-cholestanate in the cytosol. 3alpha,7alpha-Dihydroxy-5beta-cholestan-26-al:NAD+ oxidoreductase (EC 1.2.1.3), encoded by AAVN02000002_1_54 or AAVN02000011_1_64.
- H2O + NAD + 3,4-Dihydroxymandelaldehyde <=> 2 H+ + NADH + Dihydroxymandelic acid in the cytosol. 3,4-Dihydroxymandelaldehyde:NAD+ oxidoreductase (EC 1.2.1.3), encoded by AAVN02000002_1_54 or AAVN02000011_1_64.
- H2O + NAD + 3-Methoxy-4-hydroxyphenylglycolaldehyde <=> 2 H+ + NADH + Vanillylmandelic acid in the cytosol. 3-Methoxy-4-hydroxyphenylglycolaldehyde:NAD+ oxidoreductase (EC 1.2.1.3), encoded by AAVN02000002_1_54 or AAVN02000011_1_64.
- H2O + NAD + 5-Hydroxyindoleacetaldehyde <=> 2 H+ + NADH + 5-Hydroxyindoleacetate in the cytosol. 5-Hydroxyindoleacetaldehyde:NAD+ oxidoreductase (EC 1.2.1.3), encoded by AAVN02000002_1_54 or AAVN02000011_1_64.
- H2O + NAD + N4-Acetylaminobutanal <=> 2 H+ + NADH + 4-Acetamidobutanoate in the cytosol. N4-Acetylaminobutanal:NAD+ oxidoreductase (EC 1.2.1.3), encoded by AAVN02000002_1_54 or AAVN02000011_1_64.
- H2O + NAD + 2-Chloroethanal <=> 2 H+ + NADH + Chloroacetic acid in the cytosol. Chloroacetaldehyde:NAD+ oxidoreductase (EC 1.2.1.3), encoded by AAVN02000011_1_64.
- H2O + NAD + Perillaldehyde <=> 2 H+ + NADH + Perillic acid in the cytosol. Aldehyde:NAD+ oxidoreductase (EC 1.2.1.3), encoded by AAVN02000002_1_54 or AAVN02000011_1_64.
- H2O + NAD + octanal <=> 2 H+ + NADH + octanoate in the cytosol. 1-octanal dehydrogenase (NAD+) (EC 1.2.1.3), encoded by AAVN02000002_1_54 or AAVN02000011_1_64.
- H2O + NAD + 1-Octanal <=> 2 H+ + NADH + octanoate in the cytosol. fatty aldehyde dehydrogenase (EC 1.2.1.3), encoded by AAVN02000002_1_54 or AAVN02000011_1_64.
- H2O + NADP + Acetaldehyde => 2 H+ + NADPH + Acetate in the cytosol. aldehyde dehydrogenase, putative / antiquitin, putative (EC 1.2.1.3), encoded by AAVN02000002_1_54 or AAVN02000011_1_64.
- H2O + NAD + 3-Butyn-1-al <=> 2 H+ + NADH + 3-Butynoate in the cytosol. 3-Butyn-1-al:NAD+ oxidoreductase (EC 1.2.1.3), encoded by AAVN02000002_1_54 or AAVN02000011_1_64.
- H2O + NAD + 2-Oxopropanal => 2 H+ + Pyruvate + NADH in the cytosol. ALDEHYDE DEHYDROGENASE (EC 1.2.1.3), encoded by AAVN02000002_1_54 or AAVN02000011_1_64.

Genes: AAVN02000002_1_54, AAVN02000011_1_64